KBase model GCF_000265365.1: Citrate cycle (TCA cycle)
Organism: Alistipes finegoldii DSM 17242
3 reactions and 3 genes.
The model file names no subsystems; reactions are grouped by the subsystem or pathway that their identifiers have in BiGG, VMH, KEGG or MetaCyc, so a group may be only a fragment of its pathway.

1. (S)-malate:NAD+ oxidoreductase, EC 1.1.1.299, 1.1.1.37
   NAD + L-Malate ⇌ NADH + Oxaloacetate + H+  (cytosol)
   Genes: ALFI_RS05720 and ALFI_RS04610
   KEGG R00342

2. (S)-malate hydro-lyase (fumarate-forming), EC 4.2.1.2
   L-Malate ⇌ H2O + Fumarate  (cytosol)
   Genes: ALFI_RS05745
   KEGG R01082

3. Isocitrate:NAD+ oxidoreductase (decarboxylating), EC 1.1.1.286, 1.1.1.41
   NAD + Isocitrate → NADH + CO2 + 2-Oxoglutarate  (cytosol)
   KEGG R00709

Genes: ALFI_RS05720, ALFI_RS04610, ALFI_RS05745